Arginine and proline metabolism in an organism or community that the file does not name
Subsystem of modelGb1_bin17 (Angione-Lab/XTREAM-WP2-metabolic-modelling), a genome-scale metabolic model of an organism or community that the file does not name. It holds 5 reactions and 3 genes.
The model file names no subsystems; reactions are grouped by the subsystem or pathway that their identifiers have in BiGG, VMH, KEGG or MetaCyc, so a group may be only a fragment of its pathway.

- L-Aspartate + ATP + L-Citrulline -> AMP + N(omega)-(L-Arginino)succinate + H+ + Diphosphate in the cytosol. Argininosuccinate synthase (EC 6.3.4.5), encoded by NODE_85_length_52390_cov_14_399885.
- N(omega)-(L-Arginino)succinate <-> L-Arginine + Fumarate in the cytosol. Argininosuccinate lyase (EC 4.3.2.1), no gene assigned.
- L-Arginine + H+ -> Agmatine + CO2 in the cytosol. Arginine decarboxylase (EC 4.1.1.19), encoded by NODE_750_length_22442_cov_13_725600.
- Agmatine + H2O -> Putrescine + Urea in the cytosol. Agmatinase (EC 3.5.3.11), no gene assigned.
- 2 ATP + L-Glutamine + H2O + Bicarbonate -> 2 ADP + Carbamoyl phosphate + L-Glutamate + 2 H+ + Phosphate in the cytosol. Carbamoyl-phosphate synthase (glutamine-hydrolysing) (EC 6.3.5.5), encoded by NODE_1336_length_17284_cov_15_361890.

Genes: NODE_750_length_22442_cov_13_725600, NODE_85_length_52390_cov_14_399885, NODE_1336_length_17284_cov_15_361890